AGORA2 Streptococcus salivarius 57 I: Purine catabolism
Organism: Streptococcus salivarius 57 I
9 reactions and 8 genes.

1. 5aizc decarboxylase, EC 4.1.1.21
   5-amino-1-(5-phospho-D-ribosyl)imidazole-4-carboxylate + H+ → 5-amino-1-(5-phospho-D-ribosyl)imidazole + CO2  (cytosol)
   Genes: (Streptococcus_salivarius_57_I__.RAST.CDS.1950 and Streptococcus_salivarius_57_I__.RAST.CDS.1951) or Streptococcus_salivarius_57_I__.RAST.CDS.1950 or Streptococcus_salivarius_57_I__.RAST.CDS.1951

2. Adenosine Deaminase, EC 3.5.4.4
   Adenosine + H2O + H+ → Inosine + Ammonium  (cytosol)
   Genes: Streptococcus_salivarius_57_I__.RAST.CDS.824

3. Purine-Nucleoside Phosphorylase (Inosine), EC 2.4.2.1, 2.4.2.15
   Inosine + phosphate ⇌ Hypoxanthine + alpha-D-Ribose 1-phosphate  (cytosol)
   Genes: Streptococcus_salivarius_57_I__.RAST.CDS.931 or Streptococcus_salivarius_57_I__.RAST.CDS.928

4. Purine-Nucleoside Phosphorylase (Deoxyinosine), EC 2.4.2.1, 2.4.2.4
   Deoxyinosine + phosphate ⇌ 2-Deoxy-D-ribose 1-phosphate + Hypoxanthine  (cytosol)
   Genes: Streptococcus_salivarius_57_I__.RAST.CDS.928 or Streptococcus_salivarius_57_I__.RAST.CDS.931

5. Purine-Nucleoside Phosphorylase (Deoxyadenosine), EC 2.4.2.1
   2-deoxyadenosine + phosphate ⇌ 2-Deoxy-D-ribose 1-phosphate + Adenine  (cytosol)
   Genes: Streptococcus_salivarius_57_I__.RAST.CDS.931 or Streptococcus_salivarius_57_I__.RAST.CDS.928

6. Purine-Nucleoside Phosphorylase (Deoxyguanosine), EC 2.4.2.1, 2.4.2.4
   Deoxyguanosine + phosphate ⇌ 2-Deoxy-D-ribose 1-phosphate + Guanine  (cytosol)
   Genes: Streptococcus_salivarius_57_I__.RAST.CDS.931 or Streptococcus_salivarius_57_I__.RAST.CDS.928

7. Purine-Nucleoside Phosphorylase (Guanosine), EC 2.4.2.1, 2.4.2.15
   Guanosine + phosphate ⇌ Guanine + alpha-D-Ribose 1-phosphate  (cytosol)
   Genes: Streptococcus_salivarius_57_I__.RAST.CDS.931 or Streptococcus_salivarius_57_I__.RAST.CDS.928

8. 5-Nucleotidase (IMP), EC 3.1.3.5, 3.1.3.99
   H2O + IMP → Inosine + phosphate  (cytosol)
   Genes: Streptococcus_salivarius_57_I__.RAST.CDS.977

9. xanthine phosphoribosyltransferase, EC 2.4.2.22, 2.4.2.8
   5-Phospho-alpha-D-ribose 1-diphosphate + Xanthine → Diphosphate + Xanthosine 5-phosphate  (cytosol)
   Genes: Streptococcus_salivarius_57_I__.RAST.CDS.1971 or Streptococcus_salivarius_57_I__.RAST.CDS.757